One subsystem of Brevundimonas-naejangsanensis (paromita98/RECONSTRUCTION-OF-GENOME-SCALE-METABOLIC-MODEL), a genome-scale metabolic model of Brevundimonas naejangsanensis: 5 reactions and 4 genes.

reaction | equation | compartment | EC | gene rule | PMID
3-hydroxy-3-(4-methylpent-3-en-1-yl)glutaryl-CoA acetate-lyase (7-methyl-3-oxooct-6-enoyl-CoA-forming) | 3-Hydroxy-3-(4-methylpent-3-en-1-yl)glutaryl-CoA <=> Acetate + 7-Methyl-3-oxo-6-octenoyl-CoA | cytosol | 4.1.3.4 | NZ_CP032707_1_654445_655329 | -
Acetate:CoA ligase (AMP-forming) | ATP + CoA + Acetate => PPi + H+ + AMP + Acetyl-CoA | cytosol | 6.2.1.1 | NZ_CP032707_1_1625124_1623208 | -
ATP:acetate adenylyltransferase | ATP + Acetate => PPi + Acetyl adenylate | cytosol | 6.2.1.1 | NZ_CP032707_1_1625124_1623208 | -
acetyl adenylate:CoA acetyltransferase | CoA + Acetyl adenylate => H+ + AMP + Acetyl-CoA | cytosol | 6.2.1.1 | NZ_CP032707_1_1625124_1623208 | -
geranoyl-CoA:carbon-dioxide ligase (ADP-forming) | ATP + H2CO3 + Geranoyl-CoA <=> Phosphate + H+ + ADP + Isohexenyl-glutaconyl-CoA | cytosol | 6.4.1.5 | NZ_CP032707_1_148734_146752 and NZ_CP032707_1_2078065_2079654 | -

Subsystem: cis-genanyl-CoA degradation